A KEGG organism pathway
Organism: Mesorhizobium sp. AaZ16 (Prokaryotes > Bacteria > Alphaproteobacteria > Mesorhizobium)
Derived from the reference map by orthology, which does not show that the pathway is active here.

Interactions and regulation (reference wiring, genes placed by orthology):
* Sulfate/Thiosulfate is linked to the complex of ACG873_16665 [cysA]/ACG873_30440 [cysA] + cysW + cysT + cysP (relation type not given).
* Orthophosphate is linked to the complex of pstB + pstA + pstC + pstS/ACG873_21490 [pstS] (relation type not given).
* Nitrate/Nitrite/Cyanate is linked to the complex of ACG873_18830 [nrtC] + ntrB + ACG873_18820 [nrtA] (relation type not given).
* Orthophosphoric monoester is linked to the complex of phnE + phnD (relation type not given).
* Lipopolysaccharide is linked to ACG873_29985 [wzm] (relation type not given).
* Lipo-oligosaccharide is linked to the complex of nodI + ACG873_31435 [nodJ] (relation type not given).
* Spermidine/Putrescine is linked to the complex of ACG873_00345 [potA]/ACG873_16135 [potA]/ACG873_21305 [potA] + ACG873_00335 [potB]/ACG873_16140 [potB]/ACG873_21295 [potB] + ACG873_00340 [potC]/ACG873_16145 [potC]/ACG873_21300 [potC] + ACG873_00330 [potD]/ACG873_16150 [potD]/ACG873_21310 [potD] (relation type not given).
* Thiamine is linked to the complex of thiQ + thiP + thiB (relation type not given).
* Fe3+ is linked to the complex of ACG873_10715 [afuC] + ACG873_30715 [afuB] + ACG873_28005 [afuA]/ACG873_30720 [afuA] (relation type not given).
* Molybdate is linked to the complex of modC + modB + modA/ACG873_25215 [modA] (relation type not given).
* L-Cystine is linked to the complex of ACG873_22000 [tcyC] + ACG873_21995 [tcyB] + ACG873_21990 [tcyA] (relation type not given).
* L-Amino acid is linked to the complex of ACG873_03745 [aapP]/ACG873_07395 [aapP] + ACG873_07390 [aapM] + ACG873_07385 [aapQ] + ACG873_07380 [aapJ] (relation type not given).
* Lipoprotein is linked to the complex of ACG873_08355 [lolD]/ACG873_14900 [lolD] + ACG873_08360 [lolC_E_F]/ACG873_14905 [lolC_E_F] (relation type not given).
* Putrescine is linked to the complex of ACG873_30700 [potI] + ACG873_30690 [potG] + ACG873_30685 [potF] + ACG873_30695 [potH] (relation type not given).
* Lipopolysaccharide is linked to the complex of lptB + lptG + lptF (relation type not given).
* Heme is linked to the complex of ccmA + ccmB + ACG873_07820 [ccmC] (relation type not given).
* Maltose/Maltodextrin is linked to ACG873_09285 [malK] group (ACG873_09285 [malK], ACG873_16925 [malK], ACG873_24405 [malK], ACG873_25165 [malK], ACG873_26220 [malK], ACG873_30150 [malK], ACG873_02100 [msmX], ACG873_04020 [msmX], ACG873_04395 [msmX], ACG873_13320 [msmX], ACG873_16525 [msmX], ACG873_16785 [msmX], ACG873_16835 [msmX], ACG873_24515 [msmX]) (relation type not given).
* Betaine/Choline/L-Proline is linked to the complex of choV/ACG873_25515 [proV] + choW/ACG873_25510 [proW] + proX/ACG873_16640 [proX]/ACG873_18540 [proX] (relation type not given).
* Galactose oligosaccharide/Cyclomaltodextrin/Maltodextrin is linked to ACG873_09285 [malK] group (relation type not given).
* L-Valine/L-Leucine/L-Isoleucine is linked to the complex of ACG873_03440 [livF] group (ACG873_03440 [livF], ACG873_03500 [livF], ACG873_08195 [livF], ACG873_10245 [livF], ACG873_19640 [livF], ACG873_22670 [livF], ACG873_25045 [livF], ACG873_25620 [livF], ACG873_32165 [livF]) + ACG873_03435 [livG] group (ACG873_03435 [livG], ACG873_03495 [livG], ACG873_07875 [livG], ACG873_08190 [livG], ACG873_10240 [livG], ACG873_19155 [livG], ACG873_19670 [livG], ACG873_25050 [livG], ACG873_25625 [livG], ACG873_32160 [livG]) + livM group (livM, ACG873_03450 [livM], ACG873_03510 [livM], ACG873_07890 [livM], ACG873_08205 [livM], ACG873_10255 [livM], ACG873_19160 [livM], ACG873_19650 [livM], ACG873_25055 [livM], ACG873_25610 [livM], ACG873_32155 [livM]) + ACG873_03445 [livH] group (ACG873_03445 [livH], ACG873_07885 [livH], ACG873_08200 [livH], ACG873_10250 [livH], ACG873_19165 [livH], ACG873_19655 [livH], ACG873_19710 [livH], ACG873_22685 [livH], ACG873_25060 [livH], ACG873_25615 [livH], ACG873_32150 [livH]) + ACG873_03430 [livK] group (ACG873_03430 [livK], ACG873_08170 [livK], ACG873_10275 [livK], ACG873_11695 [livK], ACG873_19170 [livK], ACG873_22660 [livK], ACG873_25065 [livK], ACG873_25605 [livK], ACG873_32145 [livK]) (relation type not given).
* Melibiose/Raffinose/Isomaltotriose is linked to the complex of ACG873_02100 [msmX] group (ACG873_02100 [msmX], ACG873_04020 [msmX], ACG873_04395 [msmX], ACG873_13320 [msmX], ACG873_16525 [msmX], ACG873_16785 [msmX], ACG873_16835 [msmX], ACG873_24515 [msmX]) + ACG873_26230 [msmG] + ACG873_26235 [msmF] + ACG873_26240 [msmE] (relation type not given).
* Lactose/L-Arabinose is linked to the complex of ACG873_09330 [lacK] + ACG873_09335 [lacG] + ACG873_09340 [lacF] + ACG873_09345 [lacE] (relation type not given).
* Mannitol/D-Sorbitol is linked to the complex of ACG873_09285 [malK] group + ACG873_25170 [smoG] + ACG873_25175 [smoF] + ACG873_25180 [smoE] (relation type not given).
* Glycine/L-Alanine/L-Glutamine is linked to ACG873_03505 [natD] (relation type not given).
* Urea is linked to the complex of urtE/ACG873_32320 [urtE] + urtD + urtC/ACG873_32315 [urtC] + urtB/ACG873_32310 [urtB] + urtA/ACG873_32305 [urtA] (relation type not given).
* Sucrose/Maltose/alpha,alpha-Trehalose is linked to the complex of ACG873_26315 [aglE] + ACG873_26335 [aglK] group (ACG873_26335 [aglK], ACG873_02100 [msmX], ACG873_04020 [msmX], ACG873_04395 [msmX], ACG873_13320 [msmX], ACG873_16525 [msmX], ACG873_16785 [msmX], ACG873_16835 [msmX], ACG873_24515 [msmX]) + ACG873_26325 [aglG] + ACG873_26320 [aglF] (relation type not given).
* Digalacturonate is linked to the complex of ACG873_24410 [aguG] + ACG873_24415 [aguF] + ACG873_24420 [aguE] (relation type not given).
* Oligopeptide is linked to the complex of ACG873_05630 [oppF] + ACG873_05625 [oppC] + ACG873_05620 [oppB] + ACG873_05615 [oppA] (relation type not given).
* Dipeptide/Heme/5-Aminolevulinate is linked to the complex of ACG873_29440 [dppF] + ACG873_29435 [dppD] + ACG873_29430 [dppC] + ACG873_29425 [dppB] + ACG873_29420 [dppA] (relation type not given).
* alpha,alpha-Trehalose/Maltose is linked to the complex of ACG873_16925 [malK] group (ACG873_09285 [malK], ACG873_16925 [malK], ACG873_24405 [malK], ACG873_25165 [malK], ACG873_26220 [malK], ACG873_30150 [malK]) + ACG873_14830 [thuG] + ACG873_14825 [thuF] + ACG873_14820 [thuE] (relation type not given).
* Cellobiose is linked to ACG873_02100 [msmX] group (relation type not given).
* Chitobiose is linked to ACG873_30170 [chiG] (relation type not given).
* alpha-1,5-L-Arabinobiose/alpha-1,5-L-Arabinotriose/alpha-1,5-L-Arabinotetraose is linked to ACG873_02100 [msmX] group (relation type not given).
* Chitobiose is linked to ACG873_02100 [msmX] group (relation type not given).
* Phospholipid is linked to the complex of ACG873_11975 [mlaF] + ACG873_11980 [mlaE] + ACG873_11970 [mlaD] (relation type not given).
* D-Glucose/D-Mannose is linked to the complex of ACG873_02100 [msmX] group + ACG873_26395 [gtsC] + ACG873_26390 [gtsB] + ACG873_26385 [gtsA] (relation type not given).
* Adenosine/Inosine/Uridine is linked to the complex of ACG873_10080 [bmpA] group (ACG873_10080 [bmpA], ACG873_10190 [bmpA], ACG873_27425 [bmpA], ACG873_29165 [bmpA]) + ACG873_10075 [nupC] group (ACG873_10075 [nupC], ACG873_10175 [nupC], ACG873_27465 [nupC], ACG873_29180 [nupC]) + ACG873_10065 [nupA] group (ACG873_10065 [nupA], ACG873_10185 [nupA], ACG873_27450 [nupA], ACG873_29170 [nupA]) + ACG873_10070 [nupB] group (ACG873_10070 [nupB], ACG873_10180 [nupB], ACG873_27460 [nupB], ACG873_29175 [nupB]) (relation type not given).
* Zinc cation is linked to ACG873_17310 [znuA] (relation type not given).
* Fe2+/Manganese is linked to the complex of ACG873_26350 [sitB] + ACG873_26340 [sitD] + ACG873_26345 [sitC] + ACG873_26355 [sitA] (relation type not given).
* D-Xylose is linked to the complex of ACG873_13575 [xylG]/ACG873_21445 [xylG] + ACG873_13570 [xylH]/ACG873_21450 [xylH] + xylF (relation type not given).
* AI-2/D-Ribose/D-Xylose is linked to the complex of ACG873_00625 [rbsA] group (ACG873_00625 [rbsA], ACG873_13425 [rbsA], ACG873_13475 [rbsA], ACG873_13680 [rbsA], ACG873_16305 [rbsA], ACG873_16415 [rbsA], ACG873_18150 [rbsA], ACG873_25760 [rbsA], ACG873_29755 [rbsA]) + ACG873_00630 [rbsC] group (ACG873_00630 [rbsC], ACG873_03680 [rbsC], ACG873_03690 [rbsC], ACG873_13430 [rbsC], ACG873_13470 [rbsC], ACG873_13615 [rbsC], ACG873_13630 [rbsC], ACG873_13670 [rbsC], ACG873_16295 [rbsC], ACG873_16300 [rbsC], ACG873_16315 [rbsC], ACG873_16940 [rbsC], ACG873_18155 [rbsC], ACG873_25765 [rbsC], ACG873_26675 [rbsC]) + ACG873_00620 [rbsB] group (ACG873_00620 [rbsB], ACG873_03675 [rbsB], ACG873_13435 [rbsB], ACG873_13635 [rbsB], ACG873_13675 [rbsB], ACG873_16310 [rbsB], ACG873_16330 [rbsB], ACG873_16405 [rbsB], ACG873_16945 [rbsB], ACG873_18145 [rbsB], ACG873_25755 [rbsB], ACG873_26670 [rbsB], ACG873_29760 [rbsB]) (relation type not given).
* D-Galactofuranose is linked to the complex of ACG873_14870 [ytfQ] + ACG873_14865 [ytfR] + ACG873_14860 [ytfT] (relation type not given).
* Biotin is linked to ACG873_05530 [bioY] (relation type not given).
* D-Fructose is linked to the complex of ACG873_05575 [frcA] + ACG873_05570 [frcC] + ACG873_05565 [frcB] (relation type not given).
* D-Rhamnose is linked to the complex of ACG873_04480 [rhaT] + ACG873_04490 [rhaQ] + ACG873_04485 [rhaP] + rhaS (relation type not given).
* Xylitol is linked to ACG873_03685 [xltA] (relation type not given).
* Biotin is linked to ACG873_05530 [bioY] (relation type not given).
* sn-Glycerol 3-phosphate is linked to the complex of ugpC/ACG873_16520 [ugpC] + ugpE + ugpA/ACG873_30165 [ugpA] + ugpB (relation type not given).
* myo-Inositol is linked to ACG873_13625 [inositol transport system ATP-binding protein] (relation type not given).
* Inositol 1-phosphate is linked to the complex of ACG873_04165 [inoK] + ACG873_04160 [inoG] + ACG873_04155 [inoF] + ACG873_04150 [inoE] (relation type not given).
* Glycerol is linked to the complex of ACG873_09955 [glpQ] + ACG873_09950 [glpP] + ACG873_09945 [glpT] (relation type not given).

Genes:
* cysP (ACG873_30460): (GenBank) thiosulfate ABC transporter substrate-binding protein CysP [K02048]
* ACG873_16680: sulfate ABC transporter substrate-binding protein [K23163]
* cysT (ACG873_16675): (GenBank) sulfate ABC transporter permease subunit CysT [K02046]
* cysT (ACG873_30455): (GenBank) sulfate ABC transporter permease subunit CysT [K02046]
* cysW (ACG873_16670): (GenBank) sulfate ABC transporter permease subunit CysW [K02047]
* ACG873_16665: sulfate/molybdate ABC transporter ATP-binding protein [K02045; EC 7.3.2.3]
* ACG873_30440: sulfate/molybdate ABC transporter ATP-binding protein [K02045; EC 7.3.2.3]
* ACG873_18820: CmpA/NrtA family ABC transporter substrate-binding protein [K15576]
* ntrB (ACG873_18825): (GenBank) nitrate ABC transporter permease [K15577]
* ACG873_18830: ABC transporter ATP-binding protein [K15578; EC 7.3.2.4]
* ACG873_25215: molybdate ABC transporter substrate-binding protein [K02020]
* modA (ACG873_30465): (GenBank) molybdate ABC transporter substrate-binding protein [K02020]
* modB (ACG873_30470): (GenBank) molybdate ABC transporter permease subunit [K02018]
* modC (ACG873_30475): (GenBank) molybdenum ABC transporter ATP-binding protein [K02017; EC 7.3.2.5]
* ACG873_28005: ABC transporter substrate-binding protein [K02012]
* ACG873_30720: Fe(3+) ABC transporter substrate-binding protein [K02012]
* ACG873_30715: ABC transporter permease [K02011]
* ACG873_10715: ABC transporter ATP-binding protein [K02010; EC 7.2.2.7]
* thiB (ACG873_22235): (GenBank) thiamine ABC transporter substrate binding subunit [K02064]
* thiP (ACG873_22230): (GenBank) thiamine/thiamine pyrophosphate ABC transporter permease [K02063]
* thiQ (ACG873_22225): (GenBank) thiamine ABC transporter ATP-binding protein [K02062; EC 7.6.2.15]
* ACG873_00330: ABC transporter substrate-binding protein [K11069]
* ACG873_16150: extracellular solute-binding protein [K11069]
* ACG873_21310: ABC transporter substrate-binding protein [K11069]
* ACG873_00340: ABC transporter permease [K11070]
* ACG873_16145: ABC transporter permease [K11070]
* ACG873_21300: ABC transporter permease [K11070]
* ACG873_00335: ABC transporter permease [K11071]
* ACG873_16140: ABC transporter permease [K11071]
* ACG873_21295: ABC transporter permease [K11071]
* ACG873_00345: ABC transporter ATP-binding protein [K11072; EC 7.6.2.11]
* ACG873_16135: ABC transporter ATP-binding protein [K11072; EC 7.6.2.11]
* ACG873_21305: ABC transporter ATP-binding protein [K11072; EC 7.6.2.11]
* ACG873_30685: polyamine ABC transporter substrate-binding protein [K11073]
* ACG873_30700: ABC transporter permease [K11074]
* ACG873_30695: ABC transporter permease subunit [K11075]
* ACG873_30690: ABC transporter ATP-binding protein [K11076; EC 7.6.2.16]
* ACG873_16640: glycine betaine ABC transporter substrate-binding protein [K02002]
* ACG873_18540: choline ABC transporter substrate-binding protein [K02002]
* proX (ACG873_25505): (GenBank) glycine betaine/L-proline ABC transporter substrate-binding protein ProX [K02002]
* choW (ACG873_18535): (GenBank) choline ABC transporter permease subunit [K02001]
* ACG873_25510: ABC transporter permease [K02001]
* choV (ACG873_18530): (GenBank) choline ABC transporter ATP-binding protein [K02000; EC 7.6.2.9]
* ACG873_25515: glycine betaine/L-proline ABC transporter ATP-binding protein [K02000; EC 7.6.2.9]
* ACG873_09285: ABC transporter ATP-binding protein [K10111; EC 7.5.2.-]
* ACG873_16925: ABC transporter ATP-binding protein [K10111; EC 7.5.2.-]
* ACG873_24405: ABC transporter ATP-binding protein [K10111; EC 7.5.2.-]
* ACG873_25165: ABC transporter ATP-binding protein [K10111; EC 7.5.2.-]
* ACG873_26220: ABC transporter ATP-binding protein [K10111; EC 7.5.2.-]
* ACG873_30150: ABC transporter ATP-binding protein [K10111; EC 7.5.2.-]
* ACG873_02100: ABC transporter ATP-binding protein [K10112; EC 7.5.2.-]
* ACG873_04020: ABC transporter ATP-binding protein [K10112; EC 7.5.2.-]
* ACG873_04395: ABC transporter ATP-binding protein [K10112; EC 7.5.2.-]
* ACG873_13320: ABC transporter ATP-binding protein [K10112; EC 7.5.2.-]
* ACG873_16525: ABC transporter ATP-binding protein [K10112; EC 7.5.2.-]
* ACG873_16785: ABC transporter ATP-binding protein [K10112; EC 7.5.2.-]
* ACG873_16835: ABC transporter ATP-binding protein [K10112; EC 7.5.2.-]
* ACG873_24515: ABC transporter ATP-binding protein [K10112; EC 7.5.2.-]
* ACG873_26240: ABC transporter substrate-binding protein [K10117]
* ACG873_26235: carbohydrate ABC transporter permease [K10118]
* ACG873_26230: carbohydrate ABC transporter permease [K10119]
* ACG873_09345: extracellular solute-binding protein [K10188]
* ACG873_09340: carbohydrate ABC transporter permease [K10189]
* ACG873_09335: carbohydrate ABC transporter permease [K10190]
* ACG873_09330: ABC transporter ATP-binding protein [K10191]
* ACG873_25180: ABC transporter substrate-binding protein [K10227]
* ACG873_25175: carbohydrate ABC transporter permease [K10228]
* ACG873_25170: carbohydrate ABC transporter permease [K10229]
* ACG873_26315: ABC transporter substrate-binding protein [K10232]
* ACG873_26320: carbohydrate ABC transporter permease [K10233]
* ACG873_26325: carbohydrate ABC transporter permease [K10234]
* ACG873_26335: ABC transporter ATP-binding protein [K10235]
* ACG873_24420: ABC transporter substrate-binding protein [K17241]
* ACG873_24415: carbohydrate ABC transporter permease [K17242]
* ACG873_24410: carbohydrate ABC transporter permease [K17243]
* ACG873_14820: ABC transporter substrate-binding protein [K10236]
* ACG873_14825: carbohydrate ABC transporter permease [K10237]
* ACG873_14830: carbohydrate ABC transporter permease [K10238]
* ACG873_30170: carbohydrate ABC transporter permease [K17246]
* chvE (ACG873_22945): (GenBank) multiple monosaccharide ABC transporter substrate-binding protein [K10546]
* mmsB (ACG873_22935): (GenBank) multiple monosaccharide ABC transporter permease [K10547]
* mmsA (ACG873_22940): (GenBank) multiple monosaccharide ABC transporter ATP-binding protein [K10548; EC 7.5.2.-]
* ACG873_11970: MlaD family protein [K02067]
* ACG873_11980: ABC transporter permease [K02066]
* ACG873_11975: ABC transporter ATP-binding protein [K02065]
* ACG873_10080: BMP family ABC transporter substrate-binding protein [K07335]
* ACG873_10190: BMP family ABC transporter substrate-binding protein [K07335]
* ACG873_27425: BMP family protein [K07335]
* ACG873_29165: BMP family protein [K07335]
* ACG873_10070: ABC transporter permease [K23535]
* ACG873_10180: ABC transporter permease [K23535]
* ACG873_27460: ABC transporter permease [K23535]
* ACG873_29175: ABC transporter permease [K23535]
* ACG873_10075: ABC transporter permease [K23536]
* ACG873_10175: ABC transporter permease [K23536]
* ACG873_27465: ABC transporter permease [K23536]
* ACG873_29180: ABC transporter permease [K23536]
* ACG873_10065: ABC transporter ATP-binding protein [K23537]
* ACG873_10185: ABC transporter ATP-binding protein [K23537]
* ACG873_27450: ABC transporter ATP-binding protein [K23537]
* ACG873_29170: ABC transporter ATP-binding protein [K23537]
* ACG873_26385: ABC transporter substrate-binding protein [K17315]
* ACG873_26390: carbohydrate ABC transporter permease [K17316]
* ACG873_26395: carbohydrate ABC transporter permease [K17317]
* ACG873_00620: substrate-binding domain-containing protein [K10439]
* ACG873_03675: sugar ABC transporter substrate-binding protein [K10439]
* ACG873_13435: ABC transporter substrate-binding protein [K10439]
* ACG873_13635: sugar ABC transporter substrate-binding protein [K10439]
* ACG873_13675: sugar ABC transporter substrate-binding protein [K10439]
* ACG873_16310: sugar ABC transporter substrate-binding protein [K10439]
* ACG873_16330: substrate-binding domain-containing protein [K10439]
* ACG873_16405: substrate-binding domain-containing protein [K10439]
* ACG873_16945: sugar-binding protein [K10439]
* ACG873_18145: sugar-binding protein [K10439]
* ACG873_25755: substrate-binding domain-containing protein [K10439]
* ACG873_26670: sugar ABC transporter substrate-binding protein [K10439]
* ACG873_29760: substrate-binding domain-containing protein [K10439]
* ACG873_00630: ABC transporter permease [K10440]
* ACG873_03680: ABC transporter permease [K10440]
* ACG873_03690: ABC transporter permease [K10440]
* ACG873_13430: ribose ABC transporter [K10440]
* ACG873_13470: ABC transporter permease [K10440]
* ACG873_13615: ABC transporter permease [K10440]
* ACG873_13630: ABC transporter permease [K10440]
* ACG873_13670: ABC transporter permease [K10440]
* ACG873_16295: ABC transporter permease [K10440]
* ACG873_16300: ABC transporter permease [K10440]
* ACG873_16315: ABC transporter permease [K10440]
* ACG873_16940: ABC transporter permease [K10440]
* ACG873_18155: ABC transporter permease [K10440]
* ACG873_25765: ABC transporter permease [K10440]
* ACG873_26675: ABC transporter permease [K10440]
* ACG873_00625: ATP-binding cassette domain-containing protein [K10441; EC 7.5.2.7]
* ACG873_13425: ATP-binding cassette domain-containing protein [K10441; EC 7.5.2.7]
* ACG873_13475: ATP-binding cassette domain-containing protein [K10441; EC 7.5.2.7]
* ACG873_13680: ATP-binding cassette domain-containing protein [K10441; EC 7.5.2.7]
* ACG873_16305: sugar ABC transporter ATP-binding protein [K10441; EC 7.5.2.7]
* ACG873_16415: sugar ABC transporter ATP-binding protein [K10441; EC 7.5.2.7]
* ACG873_18150: sugar ABC transporter ATP-binding protein [K10441; EC 7.5.2.7]
* ACG873_25760: sugar ABC transporter ATP-binding protein [K10441; EC 7.5.2.7]
* ACG873_29755: sugar ABC transporter ATP-binding protein [K10441; EC 7.5.2.7]
* ACG873_14870: ABC transporter substrate-binding protein [K23508]
* ACG873_14860: ABC transporter permease [K23509]
* ACG873_14865: sugar ABC transporter ATP-binding protein [K10820; EC 7.5.2.9]
* xylF (ACG873_21455): (GenBank) D-xylose ABC transporter substrate-binding protein [K10543]
* ACG873_13570: sugar ABC transporter permease [K10544]
* ACG873_21450: sugar ABC transporter permease [K10544]
* ACG873_13575: ATP-binding cassette domain-containing protein [K10545; EC 7.5.2.10]
* ACG873_21445: ATP-binding cassette domain-containing protein [K10545; EC 7.5.2.10]
* ACG873_05565: sugar ABC transporter substrate-binding protein [K10552]
* ACG873_05570: ABC transporter permease [K10553]
* ACG873_05575: ATP-binding cassette domain-containing protein [K10554]
* rhaS (ACG873_04475): (GenBank) rhamnose ABC transporter substrate-binding protein [K10559]
* ACG873_04485: ABC transporter permease [K10560]
* ACG873_04490: ABC transporter permease [K10561]
* ACG873_04480: sugar ABC transporter ATP-binding protein [K10562; EC 7.5.2.-]
* ACG873_03685: sugar ABC transporter ATP-binding protein [K17207]
* ACG873_13625: sugar ABC transporter ATP-binding protein [K17215]
* ACG873_04150: ABC transporter substrate-binding protein [K17237]
* ACG873_04155: carbohydrate ABC transporter permease [K17238]
* ACG873_04160: carbohydrate ABC transporter permease [K17239]
* ACG873_04165: ABC transporter ATP-binding protein [K17240]
* ACG873_09950: carbohydrate ABC transporter permease [K17322]
* ACG873_09955: carbohydrate ABC transporter permease [K17323]
* ACG873_09945: ABC transporter ATP-binding protein [K17325]
* ugpB (ACG873_20760): (GenBank) sn-glycerol-3-phosphate ABC transporter substrate-binding protein UgpB [K05813]
* ugpA (ACG873_20755): (GenBank) sn-glycerol-3-phosphate ABC transporter permease UgpA [K05814]
* ACG873_30165: carbohydrate ABC transporter permease [K05814]
* ugpE (ACG873_20750): (GenBank) sn-glycerol-3-phosphate ABC transporter permease UgpE [K05815]
* ACG873_16520: ABC transporter ATP-binding protein [K05816; EC 7.6.2.10]
* ugpC (ACG873_20745): (GenBank) sn-glycerol-3-phosphate ABC transporter ATP-binding protein UgpC [K05816; EC 7.6.2.10]
* ACG873_21490: PstS family phosphate ABC transporter substrate-binding protein [K02040]
* pstS (ACG873_26020): (GenBank) phosphate ABC transporter substrate-binding protein PstS [K02040]
* pstC (ACG873_21485): (GenBank) phosphate ABC transporter permease subunit PstC [K02037]
* pstA (ACG873_21480): (GenBank) phosphate ABC transporter permease PstA [K02038]
* pstB (ACG873_21475): (GenBank) phosphate ABC transporter ATP-binding protein PstB [K02036; EC 7.3.2.1]
* phnD (ACG873_04205): (GenBank) phosphonate ABC transporter substrate-binding protein [K02044]
* phnE (ACG873_04195): (GenBank) phosphonate ABC transporter, permease protein PhnE [K02042]
* phnE (ACG873_04200): (GenBank) phosphonate ABC transporter, permease protein PhnE [K02042]
* ACG873_07380: amino acid ABC transporter substrate-binding protein [K09969]
* ACG873_07385: amino acid ABC transporter permease [K09970]
* ACG873_07390: amino acid ABC transporter permease [K09971]
* ACG873_03745: amino acid ABC transporter ATP-binding protein [K09972; EC 7.4.2.1]
* ACG873_07395: amino acid ABC transporter ATP-binding protein [K09972; EC 7.4.2.1]
* ACG873_21990: amino acid ABC transporter substrate-binding protein [K02424]
* ACG873_21995: amino acid ABC transporter permease [K10009]
* ACG873_22000: amino acid ABC transporter ATP-binding protein [K10010; EC 7.4.2.1]
* ACG873_03430: ABC transporter substrate-binding protein [K01999]
* ACG873_08170: ABC transporter substrate-binding protein [K01999]
* ACG873_10275: ABC transporter substrate-binding protein [K01999]
* ACG873_11695: branched-chain amino acid ABC transporter substrate-binding protein [K01999]
* ACG873_19170: ABC transporter substrate-binding protein [K01999]
* ACG873_22660: branched-chain amino acid ABC transporter substrate-binding protein [K01999]
* ACG873_25065: ABC transporter substrate-binding protein [K01999]
* ACG873_25605: ABC transporter substrate-binding protein [K01999]
* ACG873_32145: ABC transporter substrate-binding protein [K01999]
* ACG873_03445: branched-chain amino acid ABC transporter permease [K01997]
* ACG873_07885: branched-chain amino acid ABC transporter permease [K01997]
* ACG873_08200: branched-chain amino acid ABC transporter permease [K01997]
* ACG873_10250: branched-chain amino acid ABC transporter permease [K01997]
* ACG873_19165: branched-chain amino acid ABC transporter permease [K01997]
* ACG873_19655: branched-chain amino acid ABC transporter permease [K01997]
* ACG873_19710: branched-chain amino acid ABC transporter permease [K01997]
* ACG873_22685: branched-chain amino acid ABC transporter permease [K01997]
* ACG873_25060: branched-chain amino acid ABC transporter permease [K01997]
* ACG873_25615: branched-chain amino acid ABC transporter permease [K01997]
* ACG873_32150: branched-chain amino acid ABC transporter permease [K01997]
* ACG873_03450: branched-chain amino acid ABC transporter permease [K01998]
* ACG873_03510: branched-chain amino acid ABC transporter permease [K01998]
* ACG873_07890: branched-chain amino acid ABC transporter permease [K01998]
* ACG873_08205: branched-chain amino acid ABC transporter permease [K01998]
* ACG873_10255: branched-chain amino acid ABC transporter permease [K01998]
* ACG873_19160: branched-chain amino acid ABC transporter permease [K01998]
* ACG873_19650: branched-chain amino acid ABC transporter permease [K01998]
* livM (ACG873_22680): (GenBank) high-affinity branched-chain amino acid ABC transporter permease LivM [K01998]
* ACG873_25055: branched-chain amino acid ABC transporter permease [K01998]
* ACG873_25610: branched-chain amino acid ABC transporter permease [K01998]
* ACG873_32155: branched-chain amino acid ABC transporter permease [K01998]
* ACG873_03435: ABC transporter ATP-binding protein [K01995]
* ACG873_03495: ABC transporter ATP-binding protein [K01995]
* ACG873_07875: ABC transporter ATP-binding protein [K01995]
* ACG873_08190: ABC transporter ATP-binding protein [K01995]
* ACG873_10240: ABC transporter ATP-binding protein [K01995]
* ACG873_19155: ABC transporter ATP-binding protein [K01995]
* ACG873_19670: ABC transporter ATP-binding protein [K01995]
* ACG873_25050: ABC transporter ATP-binding protein [K01995]
* ACG873_25625: ABC transporter ATP-binding protein [K01995]
* ACG873_32160: ABC transporter ATP-binding protein [K01995]
* ACG873_03440: ABC transporter ATP-binding protein [K01996]
* ACG873_03500: ABC transporter ATP-binding protein [K01996]
* ACG873_08195: ABC transporter ATP-binding protein [K01996]
* ACG873_10245: ABC transporter ATP-binding protein [K01996]
* ACG873_19640: ABC transporter ATP-binding protein [K01996]
* ACG873_22670: ABC transporter ATP-binding protein [K01996]
* ACG873_25045: ABC transporter ATP-binding protein [K01996]
* ACG873_25620: ABC transporter ATP-binding protein [K01996]
* ACG873_32165: ABC transporter ATP-binding protein [K01996]
* ACG873_03505: branched-chain amino acid ABC transporter permease [K11956]
* urtA (ACG873_06270): (GenBank) urea ABC transporter substrate-binding protein [K11959]
* ACG873_32305: ABC transporter substrate-binding protein [K11959]
* urtB (ACG873_06275): (GenBank) urea ABC transporter permease subunit UrtB [K11960]
* ACG873_32310: branched-chain amino acid ABC transporter permease [K11960]
* urtC (ACG873_06280): (GenBank) urea ABC transporter permease subunit UrtC [K11961]
* ACG873_32315: branched-chain amino acid ABC transporter ATP-binding protein/permease [K11961]
* urtD (ACG873_06285): (GenBank) urea ABC transporter ATP-binding protein UrtD [K11962]
* urtE (ACG873_06295): (GenBank) urea ABC transporter ATP-binding subunit UrtE [K11963]
* ACG873_32320: ATP-binding cassette domain-containing protein [K11963]
* ACG873_05615: peptide ABC transporter substrate-binding protein [K15580]
* ACG873_05620: ABC transporter permease subunit [K15581]
* ACG873_05625: ABC transporter permease subunit [K15582]
* ACG873_05630: ABC transporter ATP-binding protein [K10823]
* ACG873_29420: ABC transporter substrate-binding protein [K12368]
* ACG873_29425: ABC transporter permease subunit [K12369]
* ACG873_29430: ABC transporter permease subunit [K12370]
* ACG873_29435: ABC transporter ATP-binding protein [K12371]
* ACG873_29440: ABC transporter ATP-binding protein [K12372]
* ACG873_28565: extracellular solute-binding protein [K13893]
* ACG873_28570: microcin C ABC transporter permease YejB [K13894]
* ACG873_28575: ABC transporter permease [K13895]
* ACG873_28580: ABC transporter ATP-binding protein [K13896]
* ACG873_17310: ZinT family metal-binding protein [K09815]
* ACG873_26355: metal ABC transporter substrate-binding protein [K11604]
* ACG873_26345: metal ABC transporter permease [K11605]
* ACG873_26340: metal ABC transporter permease [K11606]
* ACG873_26350: manganese/iron ABC transporter ATP-binding protein [K11607]
* ACG873_05530: biotin transporter BioY [K03523]
* ACG873_29985: ABC transporter permease [K09690]
* ACG873_31435: ABC transporter permease [K09694]
* nodI (ACG873_31430): (GenBank) nodulation factor ABC transporter ATP-binding protein NodI [K09695]
* ACG873_08360: ABC transporter permease [K09808]
* ACG873_14905: lipoprotein-releasing ABC transporter permease subunit [K09808]
* ACG873_08355: ABC transporter ATP-binding protein [K09810; EC 7.6.2.-]
* ACG873_14900: ABC transporter ATP-binding protein [K09810; EC 7.6.2.-]
* ccmD (ACG873_23770): (GenBank) heme exporter protein CcmD [K02196]
* ACG873_07820: heme ABC transporter permease [K02195]
* ccmB (ACG873_23775): (GenBank) heme exporter protein CcmB [K02194]
* ccmA (ACG873_23780): (GenBank) heme ABC exporter ATP-binding protein CcmA [K02193; EC 7.6.2.5]
* lptF (ACG873_06970): (GenBank) LPS export ABC transporter permease LptF [K07091]
* lptG (ACG873_06965): (GenBank) LPS export ABC transporter permease LptG [K11720]
* lptB (ACG873_27210): (GenBank) LPS export ABC transporter ATP-binding protein [K06861; EC 7.5.2.5]
* ACG873_20855: cell division protein FtsX [K09811]
* ftsE (ACG873_20850): (GenBank) cell division ATP-binding protein FtsE [K09812]
* ACG873_01275: ABC transporter ATP-binding protein [K11085; EC 7.5.2.6]
* ACG873_24740: ABC transporter ATP-binding protein [K11085; EC 7.5.2.6]
* ACG873_31500: ABC transporter ATP-binding protein [K18889]
* ACG873_31495: ABC transporter ATP-binding protein [K18890]
* ACG873_06805: ABCB family ABC transporter ATP-binding protein/permease [K24821]
* ACG873_18405: ABC transporter ATP-binding protein [K18893]
* ACG873_18410: ABC transporter ATP-binding protein [K18893]
* ACG873_01195: type I secretion system permease/ATPase [K12536]
* ACG873_29930: type I secretion system permease/ATPase [K12536]

Name of this pathway: ABC transporters - Mesorhizobium sp. AaZ16
KEGG pathway meaa02010
Class: Environmental Information Processing > Membrane transport
